# Microbial metabolism in diverse environments - Pseudoxanthomonas sp. JC1303
KEGG pathway psjc01120
Organism: Pseudoxanthomonas sp. JC1303
The steps and any description are KEGG's general ones. This genome's genes are matched to them by orthology.
Only part of this genome's gene assignments is listed here.
Class: Pathway map

## Pentose phosphate pathway, oxidative phase, glucose-6P => ribulose-5P (module M00006, partly present)
1. beta-D-Glucose 6-phosphate <=> D-Glucono-1,5-lactone 6-phosphate. Reaction R02736 or R10907.
2. D-Glucono-1,5-lactone 6-phosphate <=> 6-Phospho-D-gluconate. Reaction R02035.
3. 6-Phospho-D-gluconate <=> D-Ribulose 5-phosphate. 6-Phospho-D-gluconate + NADP+ <=> D-Ribulose 5-phosphate + CO2 + NADPH + H+ (R01528, EC 1.1.1.44). Catalysed by 6-phosphogluconate dehydrogenase: gndA (ACORQU_03330). Alternatively: 6-Phospho-D-gluconate + NAD+ <=> D-Ribulose 5-phosphate + CO2 + NADH + H+ (R10221, EC 1.1.1.343). Catalysed by 6-phosphogluconate dehydrogenase: gndA.

## Further reactions
Succinate <=> Succinyl-CoA. ATP + Succinate + CoA <=> ADP + Orthophosphate + Succinyl-CoA (R00405, EC 6.2.1.5). Catalysed by succinyl-CoA synthetase alpha subunit: sucD (ACORQU_02070); succinyl-CoA synthetase beta subunit: sucC (ACORQU_02075).
D-Glyceraldehyde 3-phosphate <=> Glycerone phosphate (R01015, EC 5.3.1.1). Catalysed by triosephosphate isomerase (TIM): tpiA (ACORQU_00535).
L-Aspartate <=> 4-Phospho-L-aspartate. ATP + L-Aspartate <=> ADP + 4-Phospho-L-aspartate (R00480, EC 2.7.2.4). Catalysed by bifunctional aspartokinase / homoserine dehydrogenase 1: thrA (ACORQU_14520).
Sulfate <=> Adenylyl sulfate. ATP + Sulfate <=> Diphosphate + Adenylyl sulfate (R00529, EC 2.7.7.4). Catalysed by sulfate adenylyltransferase subunit 2: cysD (ACORQU_11855).
Pyruvate <=> Phosphoenolpyruvate. ATP + Pyruvate <=> ADP + Phosphoenolpyruvate (R00200, EC 2.7.1.40). Catalysed by pyruvate kinase: pyk (ACORQU_02115).
Pyruvate <=> Acetyl-CoA. Pyruvate + CoA + NAD+ <=> Acetyl-CoA + CO2 + NADH + H+ (R00209, EC 1.2.1.104). Catalysed by dihydrolipoyl dehydrogenase: lpdA (ACORQU_04465), lpdA (ACORQU_16800).
2-Oxoglutarate <=> Succinyl-CoA. 2-Oxoglutarate + CoA + NAD+ <=> Succinyl-CoA + CO2 + NADH + H+ (R08549, EC 1.2.1.105). Catalysed by dihydrolipoyl dehydrogenase: lpdA.
L-Glutamate <=> L-Glutamyl-tRNA(Glu). tRNA(Glu) + L-Glutamate + ATP <=> L-Glutamyl-tRNA(Glu) + Diphosphate + AMP (R05578, EC 6.1.1.17). Catalysed by glutamyl-tRNA synthetase: gltX (ACORQU_12970).
L-Glutamyl-tRNA(Glu) <=> (S)-4-Amino-5-oxopentanoate. L-Glutamyl-tRNA(Glu) + NADPH + H+ <=> (S)-4-Amino-5-oxopentanoate + tRNA(Glu) + NADP+ (R04109, EC 1.2.1.70). Catalysed by glutamyl-tRNA reductase: hemA (ACORQU_12520).
2-Phospho-D-glycerate <=> 3-Phospho-D-glycerate (R01518, EC 5.4.2.11). Catalysed by 2,3-bisphosphoglycerate-dependent phosphoglycerate mutase: gpmA (ACORQU_16225).
4-Maleylacetoacetate <=> 4-Fumarylacetoacetate (R03181, EC 5.2.1.2). Catalysed by maleylacetoacetate isomerase: maiA (ACORQU_10830).
Xanthine <=> Urate. Xanthine + NAD+ + H2O <=> Urate + NADH + H+ (R02103, EC 1.17.1.4). Catalysed by xanthine dehydrogenase YagR molybdenum-binding subunit: paoC (ACORQU_17800); xanthine dehydrogenase YagT iron-sulfur-binding subunit: paoA (ACORQU_17810).
L-Homoserine <=> L-Aspartate 4-semialdehyde. L-Homoserine + NAD+ <=> L-Aspartate 4-semialdehyde + NADH + H+ (R01773, EC 1.1.1.3). Catalysed by bifunctional aspartokinase / homoserine dehydrogenase 1: thrA.
L-Homoserine <=> L-Aspartate 4-semialdehyde. L-Homoserine + NADP+ <=> L-Aspartate 4-semialdehyde + NADPH + H+ (R01775, EC 1.1.1.3). Catalysed by bifunctional aspartokinase / homoserine dehydrogenase 1: thrA.
2,3,4,5-Tetrahydrodipicolinate <=> (2S,4S)-4-Hydroxy-2,3,4,5-tetrahydrodipicolinate. 2,3,4,5-Tetrahydrodipicolinate + NAD+ + H2O <=> (2S,4S)-4-Hydroxy-2,3,4,5-tetrahydrodipicolinate + NADH + H+ (R04198, EC 1.17.1.8). Catalysed by 4-hydroxy-tetrahydrodipicolinate reductase: dapB (ACORQU_18490).
2,3,4,5-Tetrahydrodipicolinate <=> (2S,4S)-4-Hydroxy-2,3,4,5-tetrahydrodipicolinate. 2,3,4,5-Tetrahydrodipicolinate + NADP+ + H2O <=> (2S,4S)-4-Hydroxy-2,3,4,5-tetrahydrodipicolinate + NADPH + H+ (R04199, EC 1.17.1.8). Catalysed by 4-hydroxy-tetrahydrodipicolinate reductase: dapB.
2,3,4,5-Tetrahydrodipicolinate <=> N-Succinyl-2-L-amino-6-oxoheptanedioate. Succinyl-CoA + 2,3,4,5-Tetrahydrodipicolinate + H2O <=> CoA + N-Succinyl-2-L-amino-6-oxoheptanedioate (R04365, EC 2.3.1.117). Catalysed by 2,3,4,5-tetrahydropyridine-2,6-dicarboxylate N-succinyltransferase: dapD (ACORQU_15325).

## Other genes on the map
prpB (ACORQU_12870): methylisocitrate lyase [K03417; EC 4.1.3.30]
